Butanoate metabolism in Escherichia coli KTE19
Subsystem of AGORA2 Escherichia coli KTE19, a genome-scale metabolic model of Escherichia coli KTE19, version 2.01. It holds 9 reactions and 10 genes.

reaction | equation | compartment | EC | gene rule | PMID
3HBCOAE: (S)-3-Hydroxybutanoyl-coa[c] 3-epimerase | (S)-3-hydroxybutanoyl-CoA(4-) <=> (R)-3-hydroxybutanoyl-CoA(4-) | cytosol | 5.1.2.3 | (WE5_RS06135 or WE5_RS13715) or (WE5_RS06135 or WE5_RS13715) | -
ACACCTr: Acetyl-CoA:acetoacetyl-CoA transferase, reversible | Acetoacetyl-CoA + Acetate <=> Acetoacetate + Acetyl-CoA | cytosol | 2.8.3.8 | (WE5_RS14280 or WE5_RS17080) and (WE5_RS14275 or WE5_RS17080) | -
BDH: (R)-3-Hydroxybutanoate:NAD+ oxidoreductase | (R)-3-hydroxybutyrate + Nicotinamide adenine dinucleotide <=> Acetoacetate + proton + Nicotinamide adenine dinucleotide - reduced | cytosol | 1.1.1.30 | WE5_RS11805 | -
BUTCTr: Acetyl-CoA:butyrate-CoA transferase, reversible | Acetate + Butanoyl-CoA <=> Acetyl-CoA + Butyrate | cytosol | 2.8.3.8 | (WE5_RS14280 or WE5_RS17080) and (WE5_RS17080 or WE5_RS14275) | -
GLUTCOADH2: glutaryl-CoA dehydrogenase | Flavin adenine dinucleotide oxidized + glutaryl-CoA(5-) + proton => crotonoyl-CoA(4-) + Carbon dioxide + Flavin adenine dinucleotide reduced | cytosol | 1.3.8.6 | - | -
ACOAD1: acyl-CoA dehydrogenase (butanoyl-CoA) | crotonoyl-CoA(4-) + proton + Nicotinamide adenine dinucleotide - reduced <=> Butanoyl-CoA + Nicotinamide adenine dinucleotide | cytosol | 1.3.8.1 | WE5_RS02185 | -
MALDDH: malate decarboxylating oxidoreductase (decarboxylating) | D-Malate + Nicotinamide adenine dinucleotide => Carbon dioxide + Nicotinamide adenine dinucleotide - reduced + Pyruvate | cytosol | 1.1.1.83 | WE5_RS0123895 and WE5_RS0123895 | -
SSALxr: succinate-semialdehyde dehydrogenase (NAD), reversible | Water + Nicotinamide adenine dinucleotide + Succinic semialdehyde <=> 2 proton + Nicotinamide adenine dinucleotide - reduced + Succinate | cytosol | 1.2.1.16, 1.2.1.24 | WE5_RS18290 | -
SSALyr: succinate-semialdehyde dehydrogenase (NADP), reversible | Water + Nicotinamide adenine dinucleotide phosphate + Succinic semialdehyde <=> 2 proton + Nicotinamide adenine dinucleotide phosphate - reduced + Succinate | cytosol | 1.2.1.16 | WE5_RS12210 | -

Genes: WE5_RS06135, WE5_RS13715, WE5_RS14280, WE5_RS17080, WE5_RS14275, WE5_RS02185, WE5_RS11805, WE5_RS0123895, WE5_RS18290, WE5_RS12210